One subsystem of bin.2 (chinnyy/Gapseq_sponge_MAGs), a genome-scale metabolic model of an organism or community that the file does not name: 12 reactions and 4 genes.
The model file names no subsystems; reactions are grouped by the subsystem or pathway that their identifiers have in BiGG, VMH, KEGG or MetaCyc, so a group may be only a fragment of its pathway.

1. (S)-malate:NAD+ oxidoreductase, EC 1.1.1.37
   NAD + L-Malate <-> H+ + NADH + Oxaloacetate  (cytosol)
   Genes: contig_16_1860226_1859327
   KEGG R00342; MetaNetX MNXR101439

2. acetyl-CoA:oxaloacetate C-acetyltransferase (thioester-hydrolysing), EC 2.3.3.16, 2.3.3.1, 4.1.3.7
   H2O + Acetyl-CoA + Oxaloacetate -> H+ + CoA + Citrate  (cytosol)
   Genes: contig_16_1858117_1859226
   KEGG R00351; MetaNetX MNXR96920

3. citrate hydroxymutase, EC 4.2.1.3, 4.2.1.4
   Citrate <-> Isocitrate  (cytosol)
   Genes: contig_16_1743732_1746212
   KEGG R01324; MetaNetX MNXR95384

4. Isocitrate:NAD+ oxidoreductase (decarboxylating), EC 1.1.1.286, 1.1.1.41
   NAD + Isocitrate -> CO2 + NADH + 2-Oxoglutarate  (cytosol)
   Genes: contig_16_1597308_1596343
   KEGG R00709; MetaNetX MNXR100782

5. isocitrate hydro-lyase (cis-aconitate-forming), EC 4.2.1.3, 4.2.1.4
   Isocitrate <-> H2O + cis-Aconitate  (cytosol)
   Genes: contig_16_1743732_1746212
   KEGG R01900; MetaNetX MNXR95387

6. citrate hydro-lyase (cis-aconitate-forming), EC 4.2.1.3, 4.2.1.4
   Citrate <-> H2O + cis-Aconitate  (cytosol)
   Genes: contig_16_1743732_1746212
   KEGG R01325; MetaNetX MNXR95386

7. isocitrate hydro-lyase (cis-aconitate-forming), EC 4.2.1.3, 4.2.1.4
   D-threo-Isocitric acid <-> H2O + cis-Aconitate  (cytosol)
   Genes: contig_16_1743732_1746212

8. isocitrate hydro-lyase (cis-aconitate-forming), EC 4.2.1.3, 4.2.1.4
   D-erythro-Isocitric acid <-> H2O + cis-Aconitate  (cytosol)
   Genes: contig_16_1743732_1746212

9. citrate hydroxymutase, EC 4.2.1.3, 4.2.1.4
   Citrate <-> D-threo-Isocitric acid  (cytosol)
   Genes: contig_16_1743732_1746212

10. isocitrate dehydrogenase (NAD+), EC 1.1.1.286, 1.1.1.41
   NAD + D-threo-Isocitric acid -> CO2 + NADH + 2-Oxoglutarate  (cytosol)
   Genes: contig_16_1597308_1596343

11. citrate hydroxymutase, EC 4.2.1.3, 4.2.1.4
   Citrate <-> D-erythro-Isocitric acid  (cytosol)
   Genes: contig_16_1743732_1746212

12. (S)-malate hydro-lyase (fumarate-forming), EC 4.2.1.2
   L-Malate <-> H2O + Fumarate  (cytosol)
   KEGG R01082; MetaNetX MNXR99705

Genes: contig_16_1860226_1859327, contig_16_1858117_1859226, contig_16_1597308_1596343, contig_16_1743732_1746212

Subsystem: TCA cycle II (plants and fungi)